AGORA2 Veillonella sp HPA0037: NAD metabolism
Organism: Veillonella sp HPA0037
7 reactions and 8 genes.

1. NAD Kinase, EC 2.7.1.23
   ATP + NAD+ => ADP + H+ + NADP+  (cytosol)
   Genes: HMPREF1477_RS01630

2. NAD kinase (dTTP), EC 2.7.1.23
   dTTP + NAD+ => dTDP + H+ + NADP+  (cytosol)
   Genes: HMPREF1477_RS01630

3. nicotinamidase, EC 3.5.1.19
   H2O + Nicotinamide => Nicotinate + Ammonium  (cytosol)
   Genes: HMPREF1477_RS06845

4. NAPRTase, EC 2.4.2.11
   H+ + Nicotinate + 5-Phospho-alpha-D-ribose 1-diphosphate => Nicotinate D-ribonucleotide + Diphosphate  (cytosol)
   Genes: HMPREF1477_RS04965

5. Nicotinate-Nucleotide Adenylyltransferase, EC 2.7.7.1, 2.7.7.18
   ATP + H+ + Nicotinate D-ribonucleotide => Deamino-NAD+ + Diphosphate  (cytosol)
   Genes: HMPREF1477_RS01070

6. NAD synthase (nh3), EC 6.3.1.5, 6.3.5.1
   ATP + Deamino-NAD+ + Ammonium => AMP + H+ + NAD+ + Diphosphate  (cytosol)
   Genes: HMPREF1477_RS04960

7. Nicotinate-nucleotide dimethylbenzimidazole phosphoribosyltransferase, EC 2.4.2.21
   5,6-Dimethylbenzimidazole + Nicotinate D-ribonucleotide => N1-(5-Phospho-alpha-D-ribosyl)-5,6-dimethylbenzimidazole + H+ + Nicotinate  (cytosol)
   Genes: HMPREF1477_RS08285 or HMPREF1477_RS08280 or HMPREF1477_RS07515